Glyoxylate and dicarboxylate metabolism in an organism or community that the file does not name
Subsystem of ModelinRefCondition_adn (SystemsBioinformatics/cbmpy), a genome-scale metabolic model of an organism or community that the file does not name. It holds 5 reactions.
The model file names no subsystems; reactions are grouped by the subsystem or pathway that their identifiers have in BiGG, VMH, KEGG or MetaCyc, so a group may be only a fragment of its pathway.

- 4-Hydroxy-2-oxoglutarate ⇌ Pyruvate + Glyoxylate in the cytosol. 2-dehydro-3-deoxy-phosphogluconate aldolase (EC 4.1.3.16, 4.1.3.42), no gene assigned.
- Glyoxylate + L-Serine ⇌ Glycine + Hydroxypyruvate in the cytosol. serine-glyoxilate aminotransferase (EC 2.6.1.45), no gene assigned.
- O2 + H2O + Glyoxylate ⇌ H+ + Hydrogen peroxide + Oxalate in the cytosol. glyoxylate dehydrogenase (EC 1.2.3.5), no gene assigned.
- O2 + Glycolate → Hydrogen peroxide + Glyoxylate in the cytosol. Glycolate oxidase (EC 1.1.3.15), no gene assigned.
- 2 Ferricytochrome c6 [periplasm] + Formate [cytosol] → H+ [cytosol] + CO2 [cytosol] + 2 Ferrocytochrome c6 [periplasm]. Formate Dehydrogenase (ferrocytochrome c6) (periplasm), no gene assigned.